Pathway: Carotenoid biosynthesis - Tolypothrix sp. PCC 7712
KEGG pathway toz00906
Organism: Tolypothrix sp. PCC 7712 (Prokaryotes > Bacteria > Cyanobacteriota > Tolypothrix)
Genes are placed on KEGG's reference pathway by orthology. The organism may not use every step.
Class: Metabolism > Metabolism of terpenoids and polyketides

Lycopene biosynthesis, geranylgeranyl-PP => lycopene (module M00097, complete in this genome)
(1) Geranylgeranyl diphosphate => Prephytoene diphosphate. 2 Geranylgeranyl diphosphate <=> Diphosphate + Prephytoene diphosphate (R02065, EC 2.5.1.32). Catalysed by 15-cis-phytoene synthase: HGR01_12435.
(2) Prephytoene diphosphate => 15-cis-Phytoene. Prephytoene diphosphate <=> Diphosphate + 15-cis-Phytoene (R04218, EC 2.5.1.32). Catalysed by 15-cis-phytoene synthase: HGR01_12435.
(3) 15-cis-Phytoene => 15,9'-dicis-Phytofluene. 15-cis-Phytoene + Plastoquinone <=> 15,9'-dicis-Phytofluene + Plastoquinol (R09653, EC 1.3.5.5). Catalysed by 15-cis-phytoene desaturase: pds (HGR01_12430).
(4) 15,9'-dicis-Phytofluene => 9,15,9'-tricis-zeta-Carotene. 15,9'-dicis-Phytofluene + Plastoquinone <=> 9,15,9'-tricis-zeta-Carotene + Plastoquinol (R09654, EC 1.3.5.5). Catalysed by 15-cis-phytoene desaturase: pds.
(5) 9,15,9'-tricis-zeta-Carotene <=> 9,9'-dicis-zeta-Carotene (R09655, EC 5.2.1.12). Catalysed by zeta-carotene isomerase: HGR01_07200.
(6) 9,9'-dicis-zeta-Carotene => 7,9,9'-tricis-Neurosporene. 9,9'-dicis-zeta-Carotene + Quinone <=> 7,9,9'-tricis-Neurosporene + Hydroquinone (R09656, EC 1.3.5.6). Catalysed by zeta-carotene desaturase: zds (HGR01_01840).
(7) 7,9,9'-tricis-Neurosporene => 7,9,7',9'-tetracis-Lycopene. 7,9,9'-tricis-Neurosporene + Quinone <=> 7,9,7',9'-tetracis-Lycopene + Hydroquinone (R09658, EC 1.3.5.6). Catalysed by zeta-carotene desaturase: zds.
(8) 7,9,7',9'-tetracis-Lycopene <=> Lycopene (R07512, EC 5.2.1.13). Catalysed by prolycopene isomerase: crtH (HGR01_24260).
(9) From the product of step 2: 15-cis-Phytoene => all-trans-Phytofluene. Reaction R09692. No gene is listed for this step.
(10) all-trans-Phytofluene => all-trans-zeta-Carotene. all-trans-Phytofluene + Acceptor <=> all-trans-zeta-Carotene + Reduced acceptor (R04787, EC 1.3.5.5). Catalysed by 15-cis-phytoene desaturase: pds.
(11) all-trans-zeta-Carotene => all-trans-Neurosporene. all-trans-zeta-Carotene + Reduced acceptor + Oxygen <=> all-trans-Neurosporene + 2 H2O + Acceptor (R04798, EC 1.3.5.6). Catalysed by zeta-carotene desaturase: zds.
(12) all-trans-Neurosporene => Lycopene. all-trans-Neurosporene + Reduced acceptor + Oxygen <=> Lycopene + Acceptor + 2 H2O (R04800, EC 1.3.5.6). Catalysed by zeta-carotene desaturase: zds.

Zeaxanthin biosynthesis, lycopene => beta-carotene => zeaxanthin (module M01045, complete in this genome)
(1) Lycopene <=> gamma-Carotene (R05341, EC 5.5.1.19). Catalysed by lycopene cyclase CruA: HGR01_16710; lycopene cyclase CruP: HGR01_35210.
(2) gamma-Carotene <=> beta-Carotene (R03824, EC 5.5.1.19). Catalysed by lycopene cyclase CruA: HGR01_16710; lycopene cyclase CruP: HGR01_35210.
(3) beta-Carotene => beta-Cryptoxanthin. beta-Carotene + 2 Reduced ferredoxin + H+ + Oxygen <=> beta-Cryptoxanthin + 2 Oxidized ferredoxin + H2O (R07558, EC 1.14.13.-). Catalysed by beta-carotene hydroxylase: HGR01_06210.
(4) beta-Cryptoxanthin => Zeaxanthin. beta-Cryptoxanthin + 2 Reduced ferredoxin + H+ + Oxygen <=> Zeaxanthin + 2 Oxidized ferredoxin + H2O (R07559, EC 1.14.13.-). Catalysed by beta-carotene hydroxylase: HGR01_06210.

Further reactions
* beta-Carotene => Echinenone. beta-Carotene + 2 Reduced acceptor + 2 Oxygen <=> Echinenone + 2 Acceptor + 3 H2O (R05345, EC 1.14.99.63). Catalysed by beta-carotene/zeaxanthin 4-ketolase: HGR01_01185.
* Echinenone => Canthaxanthin. Echinenone + 2 Reduced acceptor + 2 Oxygen <=> Canthaxanthin + 2 Acceptor + 3 H2O (R07563, EC 1.14.99.63). Catalysed by beta-carotene/zeaxanthin 4-ketolase: HGR01_01185.
* Prephytoene diphosphate => 15-cis-Phytoene. Prephytoene diphosphate <=> all-trans-Phytoene + Diphosphate (R07270, EC 2.5.1.32). Catalysed by 15-cis-phytoene synthase: HGR01_12435.
* 15-cis-Phytoene => all-trans-Phytofluene. all-trans-Phytoene + Acceptor <=> all-trans-Phytofluene + Reduced acceptor (R04786, EC 1.3.5.5). Catalysed by 15-cis-phytoene desaturase: pds.
* gamma-Carotene => Chlorobactene. gamma-Carotene + 2 Acceptor <=> Chlorobactene + 2 Reduced acceptor (R07541, EC 1.3.99.39). Catalysed by carotenoid phi-ring synthase / carotenoid chi-ring synthase: HGR01_11385.
* (2'S)-Deoxymyxol 2'-alpha-L-fucoside <=> (3R,2'S)-Myxol 2'-alpha-L-fucoside (R07556, EC 1.14.13.-). Catalysed by beta-carotene hydroxylase: HGR01_06210.
* (3R,2'S)-Myxol 2'-alpha-L-fucoside => (3S,2'S)-4-Ketomyxol 2'-alpha-L-fucoside. (3R,2'S)-Myxol 2'-alpha-L-fucoside + 2 Reduced acceptor + 2 Oxygen <=> (3S,2'S)-4-Ketomyxol 2'-alpha-L-fucoside + 2 Acceptor + 3 H2O (R07557, EC 1.14.99.64). Catalysed by beta-carotene/zeaxanthin 4-ketolase: HGR01_01185.
* (2'S)-Deoxymyxol 2'-(2,4-di-O-methyl-alpha-L-fucoside) <=> (3R,2'S)-Myxol 2'-(2,4-di-O-methyl-alpha-L-fucoside) (R07554, EC 1.14.13.-). Catalysed by beta-carotene hydroxylase: HGR01_06210.
* beta-Carotene => beta-Isorenieratene. beta-Carotene + 2 Acceptor <=> beta-Isorenieratene + 2 Reduced acceptor (R07857, EC 1.3.99.39). Catalysed by carotenoid phi-ring synthase / carotenoid chi-ring synthase: HGR01_11385.
* beta-Isorenieratene => Isorenieratene. beta-Isorenieratene + 2 Acceptor <=> Isorenieratene + 2 Reduced acceptor (R07858, EC 1.3.99.39). Catalysed by carotenoid phi-ring synthase / carotenoid chi-ring synthase: HGR01_11385.
* beta-Carotene <=> Echinenone (R12179). Catalysed by beta-carotene ketolase (CrtO type): HGR01_18695.
* Echinenone => 3'-Hydroxyechinenone. Echinenone + 2 Reduced ferredoxin + H+ + Oxygen <=> 3'-Hydroxyechinenone + 2 Oxidized ferredoxin + H2O (R07561, EC 1.14.13.-). Catalysed by beta-carotene hydroxylase: HGR01_06210.
* 3'-Hydroxyechinenone => Phoenicoxanthin. 3'-Hydroxyechinenone + 2 Reduced acceptor + 2 Oxygen <=> Phoenicoxanthin + 2 Acceptor + 3 H2O (R07566, EC 1.14.99.64). Catalysed by beta-carotene/zeaxanthin 4-ketolase: HGR01_01185.
* Adonixanthin => Astaxanthin. Adonixanthin + 2 Reduced acceptor + 2 Oxygen <=> Astaxanthin + 2 Acceptor + 3 H2O (R07573, EC 1.14.99.64). Catalysed by beta-carotene/zeaxanthin 4-ketolase: HGR01_01185.
* 3-Hydroxyechinenone => Phoenicoxanthin. 3-Hydroxyechinenone + 2 Reduced acceptor + 2 Oxygen <=> Phoenicoxanthin + 2 Acceptor + 3 H2O (R07567, EC 1.14.99.63). Catalysed by beta-carotene/zeaxanthin 4-ketolase: HGR01_01185.
* Echinenone <=> Canthaxanthin (R12180). Catalysed by beta-carotene ketolase (CrtO type): HGR01_18695.
* Zeaxanthin => Adonixanthin. Zeaxanthin + 2 Reduced acceptor + 2 Oxygen <=> Adonixanthin + 2 Acceptor + 3 H2O (R07571, EC 1.14.99.64). Catalysed by beta-carotene/zeaxanthin 4-ketolase: HGR01_01185.
* beta-Cryptoxanthin => 3'-Hydroxyechinenone. beta-Cryptoxanthin + 2 Reduced acceptor + 2 Oxygen <=> 3'-Hydroxyechinenone + 2 Acceptor + 3 H2O (R07564, EC 1.14.99.63). Catalysed by beta-carotene/zeaxanthin 4-ketolase: HGR01_01185.
* beta-Cryptoxanthin => 3-Hydroxyechinenone. beta-Cryptoxanthin + 2 Reduced acceptor + 2 Oxygen <=> 3-Hydroxyechinenone + 2 Acceptor + 3 H2O (R07565, EC 1.14.99.64). Catalysed by beta-carotene/zeaxanthin 4-ketolase: HGR01_01185.

Modules complete in this genome
* Lycopene biosynthesis, geranylgeranyl-PP => lycopene (M00097)
* Zeaxanthin biosynthesis, lycopene => beta-carotene => zeaxanthin (M01045)
